SRR9220462.asm1 (Gibbons-Lab/2021_microbiome_course_data): Pyrimidine catabolism
Organism: an organism or community that the file does not name
6 reactions and 5 genes.
The model file names no subsystems; reactions are grouped by the subsystem or pathway that their identifiers have in BiGG, VMH, KEGG or MetaCyc, so a group may be only a fragment of its pathway.

- 5,6-dihydrouracil + H2O => N-Carbamoyl-beta-alanine + H+ in the cytosol. Dihydropyrimidinase (5,6-dihydrouracil) (EC 3.5.2.2), encoded by k141_299_63. Rhea 16121, 16122; KEGG R02269; MetaNetX MNXR97432.
- N-Carbamoyl-beta-alanine + H2O + 2 H+ => Beta-Alanine + CO2 + Ammonium in the cytosol. B-ureidopropionase (EC 3.5.1.6), encoded by k141_281_7 or k141_47_16. Rhea 11184, 11185; KEGG R00905; MetaNetX MNXR96347.
- 5,6-Dihydrothymine + H2O => 3-Ureidoisobutyrate + H+ in the cytosol. Dihydropyrimidinase (dihydrothymine) (EC 3.5.2.2), encoded by k141_299_63. Rhea 37335, 37336; MetaNetX MNXR97433.
- 3-Ureidoisobutyrate + H2O + 2 H+ => D-3-Amino-isobutanoate + CO2 + Ammonium in the cytosol. Beta-ureidopropionase (D-3-amino-isobutanoate forming), encoded by k141_281_7 or k141_47_16. MetaNetX MNXR96346.
- 5,6-dihydrouracil + NADP+ <=> H+ + NADPH + Uracil in the cytosol. Dihydrouracil dehydrogenase (NADP) (EC 1.3.1.2), encoded by k141_165_12 or (k141_165_12 and k141_363_84). Rhea 18093, 18094; KEGG R00978; MetaNetX MNXR97814.
- 5,6-Dihydrothymine + NADP+ <=> H+ + NADPH + Thymine in the cytosol. Dihydrothymin dehydrogenase (NADP) (EC 1.3.1.2), encoded by k141_165_12 and k141_363_84. MetaNetX MNXR97815.

Genes: k141_281_7, k141_47_16, k141_299_63, k141_165_12, k141_363_84